blankName (bioengtaltech/eciYali5-GEM): Vitamin B6 metabolism
Organism: Yarrowia lipolytica CLIB122
7 reactions and 3 genes.

reaction | equation | compartment | EC | gene rule | PMID
2029: pyridoxine kinase | ATP + pyridoxine + 0.0771562 prot_Q6CHH8 -> H+_p+1 + ADP + pyridoxine 5'-phosphate | cytoplasm | - | YALI0A08668g | -
955: pyridoxine 5'-phosphate oxidase | oxygen + pyridoxine 5'-phosphate + 7.2622 prot_Q6C946 -> hydrogen peroxide + pyridoxal 5'-phosphate | cytoplasm | - | YALI0D14322g | -
955_REV: pyridoxine 5'-phosphate oxidase (reversible) | hydrogen peroxide + pyridoxal 5'-phosphate + 0.230278 prot_Q6C946 -> oxygen + pyridoxine 5'-phosphate | cytoplasm | - | YALI0D14322g | -
69: 4-hydroxy-L-threonine synthase | 4-(phosphonooxy)-L-threonine + H2O + 20.9355 prot_Q6C0N3 -> 4-hydroxy-L-threonine + phosphate | cytoplasm | - | YALI0F23221g | -
954: pyridoxamine 5'-phosphate oxidase | oxygen + H2O + pyridoxamine 5'-phosphate + 52.6258 prot_Q6C946 -> hydrogen peroxide + ammonium + pyridoxal 5'-phosphate | cytoplasm | - | YALI0D14322g | -
956: pyridoxine oxidase | oxygen + pyridoxine + 0.960631 prot_Q6C946 -> hydrogen peroxide + pyridoxal | cytoplasm | - | YALI0D14322g | -
953: pyridoxal oxidase | 0.5 oxygen + 2 H2O + ammonium + pyridoxal + 0.30879 prot_Q6C946 -> 2 hydrogen peroxide + pyridoxamine | cytoplasm | - | YALI0D14322g | -